mycolate biosynthesis in Thalassiosira pseudonana
Subsystem of 16bestgem Thalassiosira pseudonana, a genome-scale metabolic model of Thalassiosira pseudonana. It holds 18 reactions and 42 genes.

- a 3-oxotetradecanoyl-[acp] + NADPH + H+ → a (3R)-3-hydroxytetradecanoyl-[acp] + NADP+ in the cytosol. 3-oxo-meristoyl-[acyl-carrier protein] reductase, encoded by (THAPSDRAFT_32067) or (THAPSDRAFT_37960 and THAPSDRAFT_38230 and THAPSDRAFT_37376 and THAPSDRAFT_12637 and THAPSDRAFT_33225 and THAPSDRAFT_12645 and THAPSDRAFT_12602) or (THAPSDRAFT_270321 and THAPSDRAFT_3848) or (THAPS_35668) or (THAPSDRAFT_974) or (THAPSDRAFT_270321 and THAPSDRAFT_3848 and THAPSDRAFT_268257 and THAPSDRAFT_268493) or (THAPSDRAFT_36960) or (THAPSDRAFT_8063) or (THAPS_35390).
- a (3R)-3-hydroxytetradecanoyl-[acp] → a (2E)-tetradec-2-enoyl-[acp] + H2O in the cytosol. (3R)-3-Hydroxypalmitoyl-[acyl-carrier-protein] hydro-lyase, encoded by THAPSDRAFT_34681.
- a (2E)-tetradec-2-enoyl-[acp] + NADH + H+ → a myristoyl-[acp] + NAD+ in the cytosol. trans tetradec-2-enoyl-[acp] reductase, encoded by (THAPSDRAFT_32860) or (THAPSDRAFT_33911) or (THAPSDRAFT_10115) or (THAPSDRAFT_263997 and THAPSDRAFT_263994).
- a myristoyl-[acp] + a malonyl-[acp] + H+ → a 3-oxohexadecanoyl-[acp] + CO2 + a soluble [acyl-carrier protein] in the cytosol. 3-oxo-palmitoyl-[acyl-carrier protein] synthase, encoded by (THAPSDRAFT_5021) or (THAPSDRAFT_262879) or (THAPSDRAFT_26136) or (THAPSDRAFT_12152).
- a 3-oxohexadecanoyl-[acp] + NADPH + H+ → a (3R)-3-hydroxyhexadecanoyl-[acp] + NADP+ in the cytosol. 3-oxo-palmitoyl-[acyl-carrier protein] reductase, encoded by (THAPSDRAFT_270321 and THAPSDRAFT_3848) or (THAPSDRAFT_32067) or (THAPS_35668) or (THAPSDRAFT_37960 and THAPSDRAFT_38230 and THAPSDRAFT_37376 and THAPSDRAFT_12637 and THAPSDRAFT_33225 and THAPSDRAFT_12645 and THAPSDRAFT_12602) or (THAPSDRAFT_8063) or (THAPSDRAFT_974).
- a (3R)-3-hydroxyhexadecanoyl-[acp] → H2O + a (2E)-hexadec-2-enoyl-[acp] in the cytosol. (3R)-3-hydroxypalmitoyl-[acyl-carrier protein] hydro-lyase (hexadec-2-enoyl-[acyl-carrier protein]-forming), encoded by THAPSDRAFT_34681.
- a (2E)-hexadec-2-enoyl-[acp] + NADH + H+ → a palmitoyl-[acp] + NAD+ in the cytosol. trans hexadecenoyl-[acp] reductase, encoded by (THAPSDRAFT_32860) or (THAPSDRAFT_33911) or (THAPSDRAFT_10115) or (THAPSDRAFT_263997 and THAPSDRAFT_263994).
- a palmitoyl-[acp] + a malonyl-[acp] + H+ → a 3-oxooctadecanoyl-[acp] + CO2 + a soluble [acyl-carrier protein] in the cytosol. 3-oxo-stearoyl-[acyl-carrier protein] synthase, encoded by (THAPSDRAFT_12152) or (THAPSDRAFT_262879).
- H+ + a 3-oxooctadecanoyl-[acp] + NADPH → a (3R)-3-hydroxyoctadecanoyl-[acp] + NADP+ in the cytosol. 3-oxo-stearoyl-[acyl-carrier protein] reductase, encoded by (THAPSDRAFT_270321 and THAPSDRAFT_3848) or (THAPSDRAFT_32067) or (THAPS_35668) or (THAPSDRAFT_37960 and THAPSDRAFT_38230 and THAPSDRAFT_37376 and THAPSDRAFT_12637 and THAPSDRAFT_33225 and THAPSDRAFT_12645 and THAPSDRAFT_12602) or (THAPSDRAFT_8063) or (THAPSDRAFT_974).
- a (3R)-3-hydroxyoctadecanoyl-[acp] → a (2E)-octadec-2-enoyl-[acp] + H2O in the cytosol. 3-hydroxystearoyl-[acyl-carrier protein] dehydratase, encoded by THAPSDRAFT_34681.
- 6-O-α-mycolyl-trehalose 6-phosphate + H2O → α, α'-trehalose 6-α-mycolate + phosphate in the cytosol. 6-O-mycolyl-trehalose-6-phosphatase, encoded by (THAPSDRAFT_12729) or (THAPSDRAFT_261448 and THAPSDRAFT_31108) or (THAPSDRAFT_9840) or (THAPSDRAFT_269792 and THAPSDRAFT_268316).
- 6-O-cis-methoxy-mycolyl-trehalose 6-phosphate + H2O → trehalose-cis-methoxy-mono-mycolate + phosphate in the cytosol. 6-O-cis-methoxy-mycolyl-trehalose-6-phosphatase, encoded by (THAPSDRAFT_261448 and THAPSDRAFT_31108) or (THAPSDRAFT_12729) or (THAPSDRAFT_269792 and THAPSDRAFT_268316) or (THAPSDRAFT_9840).
- 6-O-trans-methoxy-mycolyl-trehalose 6-phosphate + H2O → phosphate + trehalose-trans-methoxy-mono-mycolate in the cytosol. 6-O-trans-methoxy-mycolyl-trehalose-6-phosphatase, encoded by (THAPSDRAFT_12729) or (THAPSDRAFT_9840) or (THAPSDRAFT_261448 and THAPSDRAFT_31108) or (THAPSDRAFT_269792 and THAPSDRAFT_268316).
- 6-O-cis-keto-mycolyl-trehalose 6-phosphate + H2O → trehalose-cis-keto-mono-mycolate + phosphate in the cytosol. 6-O-cis-keto-mycolyl-trehalose-6-phosphatase, encoded by (THAPSDRAFT_12729) or (THAPSDRAFT_261448 and THAPSDRAFT_31108) or (THAPSDRAFT_9840) or (THAPSDRAFT_269792 and THAPSDRAFT_268316).
- 6-O-trans-keto-mycolyl-trehalose 6-phosphate + H2O → trehalose-trans-keto-mono-mycolate + phosphate in the cytosol. 6-O-trans-keto-mycolyl-trehalose-6-phosphatase, encoded by (THAPSDRAFT_12729) or (THAPSDRAFT_261448 and THAPSDRAFT_31108) or (THAPSDRAFT_9840) or (THAPSDRAFT_269792 and THAPSDRAFT_268316).
- S-adenosyl-L-methionine + a cis-delta19-37-methoxy-38-methyl-C57:1-[acp] → a cis-methoxy-C59-meroacyl-[acp] + S-adenosyl-L-homocysteine + H+ in the cytosol. cis-cyclopropane-Δ19-37-hydroxy-38-methyl-C57:1-[acp] synthase, encoded by THAPSDRAFT_12662.
- S-adenosyl-L-methionine + a cis-delta21-39-oxo-40-methyl-C59:1-[acp] → a cis-keto-C60-meroacyl-[acp] + S-adenosyl-L-homocysteine + H+ in the cytosol. cis-Δ21-39-hydroxy-40-methyl-C59:1-[acp] reductase, encoded by THAPSDRAFT_12662.
- ATP + cerotoyl-CoA + hydrogencarbonate → 2-carboxycerotoyl-CoA + ADP + phosphate + H+ in the cytosol. beta subunit acetyl/propionyl-CoA carboxylase, encoded by (THAPSDRAFT_32789) or (THAPSDRAFT_263480) or (THAPSDRAFT_23900) or (THAPSDRAFT_40871) or (THAPSDRAFT_14727 and THAPSDRAFT_263480) or (THAPSDRAFT_21238) or (THAPSDRAFT_24233) or (THAPSDRAFT_269328).

Genes: THAPSDRAFT_34681, THAPSDRAFT_32067, THAPSDRAFT_37960, THAPSDRAFT_38230, THAPSDRAFT_37376, THAPSDRAFT_12637, THAPSDRAFT_33225, THAPSDRAFT_12645, THAPSDRAFT_12602, THAPSDRAFT_270321, THAPSDRAFT_3848, THAPS_35668, THAPSDRAFT_974, THAPSDRAFT_268257, THAPSDRAFT_268493, THAPSDRAFT_36960, THAPSDRAFT_8063, THAPS_35390, THAPSDRAFT_5021, THAPSDRAFT_262879, THAPSDRAFT_26136, THAPSDRAFT_12152, THAPSDRAFT_32860, THAPSDRAFT_33911, THAPSDRAFT_10115, THAPSDRAFT_263997, THAPSDRAFT_263994, THAPSDRAFT_12729, THAPSDRAFT_261448, THAPSDRAFT_31108, THAPSDRAFT_9840, THAPSDRAFT_269792, THAPSDRAFT_268316, THAPSDRAFT_12662, THAPSDRAFT_32789, THAPSDRAFT_263480, THAPSDRAFT_23900, THAPSDRAFT_40871, THAPSDRAFT_14727, THAPSDRAFT_21238, THAPSDRAFT_24233, THAPSDRAFT_269328